# Biosynthesis of cofactors - Mycobacterium sp. JS623 (part 2 of 2)
KEGG pathway msa01240
Organism: Mycobacterium sp. JS623 (Prokaryotes > Bacteria > Actinomycetota > Mycobacterium)
Derived from the reference map by orthology, which does not show that the pathway is active here.

[Menaquinone biosynthesis, chorismate (+ polyprenyl-PP) => menaquinol (module M00116, partly present)]
(7) 1,4-Dihydroxy-2-naphthoyl-CoA => 1,4-Dihydroxy-2-naphthoate. 1,4-Dihydroxy-2-naphthoyl-CoA + H2O <=> 1,4-Dihydroxy-2-naphthoate + CoA (R07262, EC 3.1.2.28). Catalysed by 1,4-dihydroxy-2-naphthoyl-CoA hydrolase: Mycsm_03278.
(8) 1,4-Dihydroxy-2-naphthoate + all-trans-Polyprenyl diphosphate => Demethylmenaquinol. all-trans-Polyprenyl diphosphate + 1,4-Dihydroxy-2-naphthoate <=> Demethylmenaquinol + Diphosphate + CO2 (R10757, EC 2.5.1.74). Catalysed by 1,4-dihydroxy-2-naphthoate polyprenyltransferase: Mycsm_00634.
(9) Demethylmenaquinol => Menaquinol. Demethylmenaquinol + S-Adenosyl-L-methionine <=> Menaquinol + S-Adenosyl-L-homocysteine (R09736, EC 2.1.1.163). Catalysed by demethylmenaquinone methyltransferase / 2-methoxy-6-polyprenyl-1,4-benzoquinol methylase: Mycsm_00685.

[Tetrahydrofolate biosynthesis, mediated by ribA and trpF, GTP => THF (module M00840, partly present)]
(1) GTP => 2,5-Diamino-6-(5-phospho-D-ribosylamino)pyrimidin-4(3H)-one. Reaction R00425 (Mycsm_01820, Mycsm_02849, Mycsm_05189), as in step 1 of module M00125.
(2) 2,5-Diamino-6-(5-phospho-D-ribosylamino)pyrimidin-4(3H)-one => Dihydroneopterin phosphate. Reaction R11072. No gene is listed for this step.
(3) Dihydroneopterin phosphate => 7,8-Dihydroneopterin. Reaction R04621. No gene is listed for this step.
(4) 7,8-Dihydroneopterin => 6-(Hydroxymethyl)-7,8-dihydropterin. 7,8-Dihydroneopterin <=> Glycolaldehyde + 6-(Hydroxymethyl)-7,8-dihydropterin (R03504, EC 4.1.2.25). Catalysed by 7,8-dihydroneopterin aldolase/epimerase/oxygenase: Mycsm_05922.
(5) 6-(Hydroxymethyl)-7,8-dihydropterin => 6-Hydroxymethyl-7,8-dihydropterin diphosphate. ATP + 6-(Hydroxymethyl)-7,8-dihydropterin <=> AMP + 6-Hydroxymethyl-7,8-dihydropterin diphosphate (R03503, EC 2.7.6.3). Catalysed by 2-amino-4-hydroxy-6-hydroxymethyldihydropteridine diphosphokinase: Mycsm_05921.
(6) From the product of step 4: 6-(Hydroxymethyl)-7,8-dihydropterin => Dihydropteroate. 6-(Hydroxymethyl)-7,8-dihydropterin + 4-Aminobenzoate <=> Dihydropteroate + H2O (R03066, EC 2.5.1.15). Catalysed by dihydropteroate synthase: Mycsm_04882, Mycsm_05923.
(7) From the product of step 5: 6-Hydroxymethyl-7,8-dihydropterin diphosphate => Dihydropteroate. 6-Hydroxymethyl-7,8-dihydropterin diphosphate + 4-Aminobenzoate <=> Diphosphate + Dihydropteroate (R03067, EC 2.5.1.15). Catalysed by dihydropteroate synthase: Mycsm_04882, Mycsm_05923.
(8) Dihydropteroate => Dihydrofolate. ATP + Dihydropteroate + L-Glutamate <=> ADP + Orthophosphate + Dihydrofolate (R02237, EC 6.3.2.12, 6.3.2.17). Catalysed by dihydrofolate synthase / folylpolyglutamate synthase: Mycsm_04211.
(9) Dihydrofolate <=> Tetrahydrofolate. Tetrahydrofolate + NAD+ <=> Dihydrofolate + NADH + H+ (R00936, EC 1.5.1.3). Catalysed by dihydrofolate reductase: Mycsm_02511. Alternatively: Tetrahydrofolate + NADP+ <=> Dihydrofolate + NADPH + H+ (R00939, EC 1.5.1.3). Catalysed by dihydrofolate reductase: Mycsm_02511.

[De novo pyrimidine biosynthesis, glutamine (+ PRPP) => UMP (module M00051, partly present)]
(1) L-Glutamine => Carbamoyl phosphate. 2 ATP + L-Glutamine + HCO3- + H2O <=> 2 ADP + Orthophosphate + L-Glutamate + Carbamoyl phosphate (R00575, EC 6.3.5.5). Catalysed by carbamoyl-phosphate synthase large subunit: Mycsm_02820; carbamoyl-phosphate synthase small subunit: Mycsm_02819.
(2) Carbamoyl phosphate => N-Carbamoyl-L-aspartate. Carbamoyl phosphate + L-Aspartate <=> Orthophosphate + N-Carbamoyl-L-aspartate (R01397, EC 2.1.3.2). Catalysed by aspartate carbamoyltransferase catalytic subunit: Mycsm_02816.
(3) N-Carbamoyl-L-aspartate => (S)-Dihydroorotate. (S)-Dihydroorotate + H2O <=> N-Carbamoyl-L-aspartate (R01993, EC 3.5.2.3). Catalysed by dihydroorotase: Mycsm_02817.
(4) (S)-Dihydroorotate => Orotate. (S)-Dihydroorotate + Quinone <=> Orotate + Hydroquinone (R01868, EC 1.3.5.2). Catalysed by dihydroorotate dehydrogenase: Mycsm_03818.
(5) Orotate + 5-Phospho-alpha-D-ribose 1-diphosphate => Orotidine 5'-phosphate. Orotidine 5'-phosphate + Diphosphate <=> Orotate + 5-Phospho-alpha-D-ribose 1-diphosphate (R01870, EC 2.4.2.10). Catalysed by orotate phosphoribosyltransferase: Mycsm_06314.
(6) Orotidine 5'-phosphate => UMP. Orotidine 5'-phosphate <=> UMP + CO2 (R00965, EC 4.1.1.23). Catalysed by orotidine-5'-phosphate decarboxylase: Mycsm_02821.

[Thiamine biosynthesis, prokaryotes, AIR (+ DXP/glycine) => TMP/TPP (module M00895, partly present)]
(1) Sulfur-carrier protein => Adenylyl-[sulfur-carrier protein]. Reaction R07459. No gene is listed for this step.
(2) Adenylyl-[sulfur-carrier protein] => Thiocarboxy-[sulfur-carrier protein]. Reaction R07461. No gene is listed for this step.
(3) New starting compound: Glycine => Iminoglycine. Glycine + Oxygen <=> Iminoglycine + Hydrogen peroxide (R07463, EC 1.4.3.19). Catalysed by glycine oxidase: Mycsm_00431.
(4) 1-Deoxy-D-xylulose 5-phosphate + Iminoglycine + Thiocarboxy-[sulfur-carrier protein] => 2-[(2R,5Z)-2-Carboxy-4-methylthiazol-5(2H)-ylidene]ethyl phosphate. 1-Deoxy-D-xylulose 5-phosphate + Iminoglycine + Thiocarboxy-[sulfur-carrier protein] <=> 2-[(2R,5Z)-2-Carboxy-4-methylthiazol-5(2H)-ylidene]ethyl phosphate + Sulfur-carrier protein + 2 H2O (R10247, EC 2.8.1.10). Catalysed by thiazole synthase: Mycsm_00433.
(5) 2-[(2R,5Z)-2-Carboxy-4-methylthiazol-5(2H)-ylidene]ethyl phosphate => 2-(2-Carboxy-4-methylthiazol-5-yl)ethyl phosphate. Reaction R09977. No gene is listed for this step.
(6) New starting compound: Aminoimidazole ribotide => 4-Amino-2-methyl-5-(phosphooxymethyl)pyrimidine. Aminoimidazole ribotide + S-Adenosyl-L-methionine <=> 4-Amino-2-methyl-5-(phosphooxymethyl)pyrimidine + 5'-Deoxyadenosine + L-Methionine + Formate + CO (R03472, EC 4.1.99.17). Catalysed by phosphomethylpyrimidine synthase: Mycsm_00451.
(7) 4-Amino-2-methyl-5-(phosphooxymethyl)pyrimidine => 4-Amino-5-hydroxymethyl-2-methylpyrimidine diphosphate. ATP + 4-Amino-2-methyl-5-(phosphooxymethyl)pyrimidine <=> ADP + 4-Amino-5-hydroxymethyl-2-methylpyrimidine diphosphate (R04509, EC 2.7.4.7). Catalysed by hydroxymethylpyrimidine/phosphomethylpyrimidine kinase: Mycsm_00450.
(8) 4-Amino-5-hydroxymethyl-2-methylpyrimidine diphosphate + 2-(2-Carboxy-4-methylthiazol-5-yl)ethyl phosphate => Thiamin monophosphate. 4-Amino-5-hydroxymethyl-2-methylpyrimidine diphosphate + 2-(2-Carboxy-4-methylthiazol-5-yl)ethyl phosphate <=> Thiamin monophosphate + Diphosphate + CO2 (R10712, EC 2.5.1.3). Catalysed by thiamine-phosphate pyrophosphorylase: Mycsm_00429.
(9) Thiamin monophosphate => Thiamin diphosphate. ATP + Thiamin monophosphate <=> ADP + Thiamin diphosphate (R00617, EC 2.7.4.16). Catalysed by thiamine-monophosphate kinase: Mycsm_02269.

[Molybdenum cofactor biosynthesis, GTP => molybdenum cofactor (module M00880, partly present)]
(1) GTP => (8S)-3',8-Cyclo-7,8-dihydroguanosine 5'-triphosphate. GTP + S-Adenosyl-L-methionine + Reduced acceptor <=> (8S)-3',8-Cyclo-7,8-dihydroguanosine 5'-triphosphate + 5'-Deoxyadenosine + L-Methionine + Acceptor (R09394, EC 4.1.99.22). Catalysed by GTP 3',8-cyclase: Mycsm_05467.
(2) (8S)-3',8-Cyclo-7,8-dihydroguanosine 5'-triphosphate => Precursor Z. (8S)-3',8-Cyclo-7,8-dihydroguanosine 5'-triphosphate + H2O <=> Precursor Z + Diphosphate (R11372, EC 4.6.1.17). Catalysed by cyclic pyranopterin monophosphate synthase: Mycsm_05472.
(3) Precursor Z => Molybdopterin. Precursor Z + 2 Thiocarboxy-[sulfur-carrier protein] <=> Molybdopterin + 2 Sulfur-carrier protein (R09395, EC 2.8.1.12). Catalysed by molybdopterin synthase catalytic subunit: Mycsm_05470.
(4) Molybdopterin => Adenylated molybdopterin. Reaction R09726. No gene is listed for this step.
(5) Adenylated molybdopterin => Molybdoenzyme molybdenum cofactor. Adenylated molybdopterin + Molybdate <=> Molybdoenzyme molybdenum cofactor + AMP + H2O (R09735, EC 2.10.1.1). Catalysed by molybdopterin molybdotransferase: Mycsm_00474, Mycsm_05250.

[C1-unit interconversion, prokaryotes (module M00140, partly present)]
(1) Tetrahydrofolate => 5,10-Methylenetetrahydrofolate. 5,10-Methylenetetrahydrofolate + Glycine + H2O <=> Tetrahydrofolate + L-Serine (R00945, EC 2.1.2.1). Catalysed by glycine hydroxymethyltransferase: Mycsm_03746, Mycsm_05067.
(2) 5,10-Methylenetetrahydrofolate <=> 5,10-Methenyltetrahydrofolate. 5,10-Methylenetetrahydrofolate + NADP+ <=> 5,10-Methenyltetrahydrofolate + NADPH (R01220, EC 1.5.1.5). Catalysed by methylenetetrahydrofolate dehydrogenase (NADP+) / methenyltetrahydrofolate cyclohydrolase: Mycsm_01177.
(3) 5,10-Methenyltetrahydrofolate <=> 10-Formyltetrahydrofolate. 5,10-Methenyltetrahydrofolate + H2O <=> 10-Formyltetrahydrofolate + H+ (R01655, EC 3.5.4.9). Catalysed by methylenetetrahydrofolate dehydrogenase (NADP+) / methenyltetrahydrofolate cyclohydrolase: Mycsm_01177.
(4) 10-Formyltetrahydrofolate => Tetrahydrofolate. Reaction R00943. No gene is listed for this step.

[Further reactions]
- Cobalt-sirohydrochlorin => Cobalt-factor III. Cobalt-sirohydrochlorin + S-Adenosyl-L-methionine <=> Cobalt-factor III + S-Adenosyl-L-homocysteine (R05808, EC 2.1.1.151). Catalysed by precorrin-2 C20-methyltransferase / precorrin-3B C17-methyltransferase: Mycsm_03714.
- Cobalt-precorrin 4 => Cobalt-precorrin 5A. Cobalt-precorrin 4 + S-Adenosyl-L-methionine <=> Cobalt-precorrin 5A + S-Adenosyl-L-homocysteine (R05810, EC 2.1.1.271). Catalysed by precorrin-4/cobalt-precorrin-4 C11-methyltransferase: Mycsm_03717.
- Cobalt-precorrin 6 => Cobalt-dihydro-precorrin 6. Cobalt-precorrin 6 + NADH + H+ <=> Cobalt-dihydro-precorrin 6 + NAD+ (R05812, EC 1.3.1.106). Catalysed by precorrin-6A/cobalt-precorrin-6A reductase: Mycsm_03716.
- Cobalt-dihydro-precorrin 6 => Cobalt-precorrin 7. Cobalt-dihydro-precorrin 6 + S-Adenosyl-L-methionine <=> Cobalt-precorrin 7 + S-Adenosyl-L-homocysteine + CO2 (R07774, EC 2.1.1.196). Catalysed by precorrin-6B C5,15-methyltransferase / cobalt-precorrin-6B C5,C15-methyltransferase: Mycsm_03718.
- Cobalt-precorrin 7 => Cobalt-precorrin 8. Cobalt-precorrin 7 + S-Adenosyl-L-methionine <=> Cobalt-precorrin 8 + S-Adenosyl-L-homocysteine (R07775, EC 2.1.1.289). Catalysed by precorrin-6B C5,15-methyltransferase / cobalt-precorrin-6B C5,C15-methyltransferase: Mycsm_03718.
- Cobalt-precorrin 8 <=> Cobyrinate (R05814, EC 5.4.99.60). Catalysed by precorrin-8X/cobalt-precorrin-8 methylmutase: Mycsm_03713.
- Cobyrinate => Cob(II)yrinate a,c diamide. Cobyrinate + 2 L-Glutamine + 2 ATP + 2 H2O <=> Cob(II)yrinate a,c diamide + 2 L-Glutamate + 2 ADP + 2 Orthophosphate (R05815, EC 6.3.5.11). Catalysed by cobyrinic acid a,c-diamide synthase: Mycsm_02468.
- 3-Ketoglutaryl-[acp] methyl ester => 3-Hydroxyglutaryl-[acp] methyl ester. 3-Ketoglutaryl-[acp] methyl ester + NADPH + H+ <=> 3-Hydroxyglutaryl-[acp] methyl ester + NADP+ (R10116, EC 1.1.1.100). Catalysed by 3-oxoacyl-[acyl-carrier protein] reductase: Mycsm_00197, Mycsm_00780, Mycsm_00816, Mycsm_01601, Mycsm_02092, Mycsm_02109, Mycsm_04010, Mycsm_04166, Mycsm_04531, Mycsm_04552, Mycsm_04648, Mycsm_05052, Mycsm_05104, Mycsm_05822, Mycsm_06301.
- 3-Ketopimeloyl-[acp] methyl ester => 3-Hydroxypimeloyl-[acp] methyl ester. 3-Ketopimeloyl-[acp] methyl ester + NADPH + H+ <=> 3-Hydroxypimeloyl-[acp] methyl ester + NADP+ (R10120, EC 1.1.1.100). Catalysed by 3-oxoacyl-[acyl-carrier protein] reductase: Mycsm_00197, Mycsm_00780, Mycsm_00816, Mycsm_01601, Mycsm_02092, Mycsm_02109, Mycsm_04010, Mycsm_04166, Mycsm_04531, Mycsm_04552, Mycsm_04648, Mycsm_05052, Mycsm_05104, Mycsm_05822, Mycsm_06301.
- 2-Methoxy-6-all-trans-polyprenyl-1,4-benzoquinol => 5-Methoxy-2-methyl-3-(all-trans-polyprenyl)benzene-1,4-diol. S-Adenosyl-L-methionine + 2-Methoxy-6-all-trans-polyprenyl-1,4-benzoquinol <=> S-Adenosyl-L-homocysteine + 5-Methoxy-2-methyl-3-(all-trans-polyprenyl)benzene-1,4-diol (R09737, EC 2.1.1.201). Catalysed by demethylmenaquinone methyltransferase / 2-methoxy-6-polyprenyl-1,4-benzoquinol methylase: Mycsm_00685.
- D-Fructose 6-phosphate => D-Mannose 6-phosphate. D-Mannose 6-phosphate <=> D-Fructose 6-phosphate (R00772, EC 5.3.1.8). Catalysed by mannose-6-phosphate isomerase: Mycsm_01378, Mycsm_02433, Mycsm_06528.
- D-Mannose 1-phosphate => GDP-mannose. GTP + D-Mannose 1-phosphate <=> Diphosphate + GDP-mannose (R00885, EC 2.7.7.13). Catalysed by mannose-1-phosphate guanylyltransferase: Mycsm_01368, Mycsm_06529.
- D-Glucose 1-phosphate => UDP-glucose. UTP + D-Glucose 1-phosphate <=> Diphosphate + UDP-glucose (R00289, EC 2.7.7.9). Catalysed by UTP--glucose-1-phosphate uridylyltransferase: Mycsm_05251, Mycsm_06532.
- UDP-glucose => UDP-glucuronate. UDP-glucose + H2O + 2 NAD+ <=> UDP-glucuronate + 2 NADH + 2 H+ (R00286, EC 1.1.1.22). Catalysed by UDPglucose 6-dehydrogenase: Mycsm_00325.
- L-Gulonate => L-Gulono-1,4-lactone. L-Gulono-1,4-lactone + H2O <=> L-Gulonate (R02933, EC 3.1.1.17). Catalysed by gluconolactonase: Mycsm_01793.
- 2-Oxo-3-hydroxy-4-phosphobutanoate <=> O-Phospho-4-hydroxy-L-threonine. O-Phospho-4-hydroxy-L-threonine + 2-Oxoglutarate <=> 2-Oxo-3-hydroxy-4-phosphobutanoate + L-Glutamate (R05085, EC 2.6.1.52). Catalysed by phosphoserine aminotransferase: Mycsm_05452.
- Pyridoxine phosphate => Pyridoxal phosphate. Pyridoxine phosphate + Oxygen <=> Hydrogen peroxide + Pyridoxal phosphate (R00278, EC 1.4.3.5). Catalysed by pyridoxamine 5'-phosphate oxidase: Mycsm_05441.
- (2S)-2-Phospholactate => (2S)-Lactyl-2-diphospho-5'-guanosine. (2S)-2-Phospholactate + GTP <=> (2S)-Lactyl-2-diphospho-5'-guanosine + Diphosphate (R09397, EC 2.7.7.68). Catalysed by 2-phospho-L-lactate/phosphoenolpyruvate guanylyltransferase: Mycsm_02262.
- (2S)-Lactyl-2-diphospho-5'-guanosine + 7,8-Didemethyl-8-hydroxy-5-deazariboflavin => Coenzyme F420-0. 7,8-Didemethyl-8-hydroxy-5-deazariboflavin + (2S)-Lactyl-2-diphospho-5'-guanosine <=> Coenzyme F420-0 + GMP (R09398, EC 2.7.8.28). Catalysed by LPPG:FO 2-phospho-L-lactate transferase: Mycsm_01371.
- Phosphoenolpyruvate => (2R)-O-Phospho-3-sulfolactate. (2R)-O-Phospho-3-sulfolactate <=> Sulfite + Phosphoenolpyruvate (R07476, EC 4.4.1.19). Catalysed by phosphosulfolactate synthase: Mycsm_01875.
- 3-Aminopropanal => beta-Alanine. 3-Aminopropanal + NAD+ + H2O <=> beta-Alanine + NADH + H+ (R00904, EC 1.2.1.3). Catalysed by aldehyde dehydrogenase (NAD+): Mycsm_00051, Mycsm_00174, Mycsm_02123, Mycsm_02326, Mycsm_03185, Mycsm_04464, Mycsm_04699, Mycsm_05371, Mycsm_05677.
- 8-Amino-7-(carboxyamino)nonanoate => Dethiobiotin. 8-Amino-7-(carboxyamino)nonanoate + ATP <=> Dethiobiotin + ADP + Orthophosphate (R12934, EC 6.3.3.3). Catalysed by dethiobiotin synthetase: Mycsm_02950.
- L-Glutamate => gamma-L-Glutamyl-L-cysteine. ATP + L-Glutamate + L-Cysteine <=> ADP + Orthophosphate + gamma-L-Glutamyl-L-cysteine (R00894, EC 6.3.2.2). Catalysed by glutamate---cysteine ligase: Mycsm_06030.
- D-Ribose 5-phosphate + D-Glyceraldehyde 3-phosphate + L-Glutamine => Pyridoxal phosphate. D-Ribose 5-phosphate + D-Glyceraldehyde 3-phosphate + L-Glutamine <=> Pyridoxal phosphate + L-Glutamate + 3 H2O + Orthophosphate (R10089, EC 4.3.3.6). Catalysed by pyridoxal 5'-phosphate synthase pdxS subunit: Mycsm_02707; pyridoxal 5'-phosphate synthase pdxT subunit: Mycsm_02709.
- Chorismate => 4-Amino-4-deoxychorismate. Chorismate + L-Glutamine <=> 4-Amino-4-deoxychorismate + L-Glutamate (R01716, EC 2.6.1.85). Catalysed by para-aminobenzoate synthetase component II: Mycsm_00019; para-aminobenzoate synthetase component I: Mycsm_05205.
- 4-Amino-4-deoxychorismate => 4-Aminobenzoate. 4-Amino-4-deoxychorismate <=> 4-Aminobenzoate + Pyruvate (R05553, EC 4.1.3.38). Catalysed by 4-amino-4-deoxychorismate lyase: Mycsm_05623.
- Phylloquinone => Phylloquinol. Phylloquinone + NADH + H+ <=> Phylloquinol + NAD+ (R03816, EC 1.6.5.2). Catalysed by NAD(P)H dehydrogenase (quinone): Mycsm_02245, Mycsm_03782; NAD(P)H dehydrogenase (quinone): Mycsm_01139, Mycsm_01853, Mycsm_06601.
- Heme => Heme O. Heme + H2O + trans,trans-Farnesyl diphosphate <=> Heme O + Diphosphate (R07411, EC 2.5.1.141). Catalysed by heme o synthase: Mycsm_02874, Mycsm_06767.
- Heme O => Heme A. Heme O + H2O + 2 Acceptor <=> Heme A + 2 Reduced acceptor (R07412, EC 1.17.99.9). Catalysed by heme a synthase: Mycsm_02877.
- GTP => 7,8-Dihydroneopterin 3'-triphosphate. GTP + H2O <=> 7,8-Dihydroneopterin 3'-triphosphate + Formate (R00424, EC 3.5.4.16). Catalysed by GTP cyclohydrolase IA: Mycsm_05924.
- 4-Methyl-5-(2-phosphooxyethyl)thiazole + 4-Amino-5-hydroxymethyl-2-methylpyrimidine diphosphate => Thiamin monophosphate. 4-Amino-5-hydroxymethyl-2-methylpyrimidine diphosphate + 4-Methyl-5-(2-phosphooxyethyl)thiazole <=> Diphosphate + Thiamin monophosphate (R03223, EC 2.5.1.3). Catalysed by thiamine-phosphate pyrophosphorylase: Mycsm_00429.
- Menaquinone => Menaquinol. Menaquinone + H+ + NADH <=> Menaquinol + NAD+ (R02964, EC 1.6.5.2). Catalysed by NAD(P)H dehydrogenase (quinone): Mycsm_02245, Mycsm_03782; NAD(P)H dehydrogenase (quinone): Mycsm_01139, Mycsm_01853, Mycsm_06601.
- NAD+ => NADP+. ATP + NAD+ <=> ADP + NADP+ (R00104, EC 2.7.1.23). Catalysed by NAD+ kinase: Mycsm_03111.
- Dihydrofolate <=> Folate. Dihydrofolate + NAD+ <=> Folate + NADH + H+ (R02235, EC 1.5.1.3). Catalysed by dihydrofolate reductase: Mycsm_02511.
- Folate => Tetrahydrofolate. Tetrahydrofolate + 2 NAD+ <=> Folate + 2 NADH + 2 H+ (R00937, EC 1.5.1.3). Catalysed by dihydrofolate reductase: Mycsm_02511.
- Tetrahydrofolate <=> THF-L-glutamate. ATP + Tetrahydrofolate + L-Glutamate <=> ADP + Orthophosphate + THF-L-glutamate (R00942, EC 6.3.2.17). Catalysed by dihydrofolate synthase / folylpolyglutamate synthase: Mycsm_04211.
- Folate => Tetrahydrofolate. Tetrahydrofolate + 2 NADP+ <=> Folate + 2 NADPH + 2 H+ (R00940, EC 1.5.1.3). Catalysed by dihydrofolate reductase: Mycsm_02511.
- Dihydrofolate <=> Folate. Dihydrofolate + NADP+ <=> Folate + NADPH + H+ (R02236, EC 1.5.1.3). Catalysed by dihydrofolate reductase: Mycsm_02511.
- UDP-glucuronate <=> UDP-D-galacturonate (R01385, EC 5.1.3.6). Catalysed by UDP-glucuronate 4-epimerase: Mycsm_04503.
- Thiamine => 5-(2-Hydroxyethyl)-4-methylthiazole + 4-Amino-5-hydroxymethyl-2-methylpyrimidine. Thiamine + H2O <=> 4-Amino-5-hydroxymethyl-2-methylpyrimidine + 5-(2-Hydroxyethyl)-4-methylthiazole + H+ (R02133, EC 3.5.99.2). Catalysed by thiaminase (transcriptional activator TenA): Mycsm_00836.
- 4-Amino-5-hydroxymethyl-2-methylpyrimidine => 4-Amino-2-methyl-5-(phosphooxymethyl)pyrimidine. ATP + 4-Amino-5-hydroxymethyl-2-methylpyrimidine <=> ADP + 4-Amino-2-methyl-5-(phosphooxymethyl)pyrimidine (R03471, EC 2.7.1.49). Catalysed by hydroxymethylpyrimidine/phosphomethylpyrimidine kinase: Mycsm_00450.
- Enzyme N6-(dihydrolipoyl)lysine <=> Enzyme N6-(lipoyl)lysine. Enzyme N6-(dihydrolipoyl)lysine + NAD+ <=> Enzyme N6-(lipoyl)lysine + NADH + H+ (R07618, EC 1.8.1.4). Catalysed by dihydrolipoyl dehydrogenase: Mycsm_00516, Mycsm_01826, Mycsm_03597.
- L-Methionine => S-Adenosyl-L-methionine. Orthophosphate + Diphosphate + S-Adenosyl-L-methionine <=> ATP + L-Methionine + H2O (R00177, EC 2.5.1.6). Catalysed by S-adenosylmethionine synthetase: Mycsm_02827.
- Nicotinamide => Nicotinate. Nicotinamide + H2O <=> Nicotinate + Ammonia (R01268, EC 3.5.1.19). Catalysed by nicotinamidase/pyrazinamidase: Mycsm_06294.
- Nicotinate => Nicotinate D-ribonucleotide. Nicotinate D-ribonucleotide + Diphosphate + ADP + Orthophosphate <=> Nicotinate + 5-Phospho-alpha-D-ribose 1-diphosphate + ATP + H2O + H+ (R01724, EC 6.3.4.21). Catalysed by nicotinate phosphoribosyltransferase: Mycsm_04623.
- Cob(I)alamin => Cobamide coenzyme. ATP + Cob(I)alamin <=> Triphosphate + Cobamide coenzyme (R01492, EC 2.5.1.17). Catalysed by cob(I)alamin adenosyltransferase: Mycsm_04709; cob(I)alamin adenosyltransferase: Mycsm_02467.
- L-Cysteine => [Enzyme]-S-sulfanylcysteine. [Enzyme]-cysteine + L-Cysteine <=> [Enzyme]-S-sulfanylcysteine + L-Alanine (R07460, EC 2.8.1.7). Catalysed by cysteine desulfurase: Mycsm_02212.
- Reduced FMN => Dimethylbenzimidazole. Reduced FMN + Oxygen <=> Dimethylbenzimidazole + D-Erythrose 4-phosphate + H2O (R09083, EC 1.13.11.79). Catalysed by 5,6-dimethylbenzimidazole synthase: Mycsm_05854.
- 7,8-Dihydrobiopterin => Tetrahydrobiopterin. Tetrahydrobiopterin + NADP+ <=> 7,8-Dihydrobiopterin + NADPH + H+ (R11765, EC 1.5.1.3). Catalysed by dihydrofolate reductase: Mycsm_02511.
- THF-polyglutamate <=> THF-polyglutamate. ATP + THF-polyglutamate(n) + L-Glutamate <=> ADP + Orthophosphate + THF-polyglutamate(n+1) (R04241, EC 6.3.2.17). Catalysed by dihydrofolate synthase / folylpolyglutamate synthase: Mycsm_04211.

[Modules complete in this genome]
- Adenine ribonucleotide biosynthesis, IMP => ADP,ATP (M00049)
- Pyrimidine ribonucleotide biosynthesis, UMP => UDP/UTP,CDP/CTP (M00052)
- NAD biosynthesis, aspartate => quinolinate => NAD (M00115)
- Pantothenate biosynthesis, valine/L-aspartate => pantothenate (M00119)
- Coenzyme A biosynthesis, pantothenate => CoA (M00120)
- Cobalamin biosynthesis, cobyrinate a,c-diamide => cobalamin (M00122)
- Biotin biosynthesis, pimeloyl-ACP/CoA => biotin (M00123)
- Siroheme biosynthesis, glutamyl-tRNA => siroheme (M00846)
- Lipoic acid biosynthesis, plants and bacteria, octanoyl-ACP => dihydrolipoyl-E2/H (M00881)
- Heme biosynthesis, bacteria, glutamyl-tRNA => coproporphyrin III => heme (M00926)
- Pyridoxal phosphate biosynthesis, R5P + glyceraldehyde-3P + glutamine => pyridoxal-P (M00916)
